Purine metabolism - Sphingobacterium sp. ML3W
KEGG pathway sht00230
Organism: Sphingobacterium sp. ML3W (Prokaryotes > Bacteria > Bacteroidota > Sphingobacterium)
Genes are placed on KEGG's reference pathway by orthology. The organism may not use every step.
Class: Metabolism > Nucleotide metabolism

De novo purine biosynthesis, PRPP + glutamine => IMP (module M00048, complete in this genome):
1) 5-Phospho-alpha-D-ribose 1-diphosphate + L-Glutamine => 5-Phosphoribosylamine. 5-Phosphoribosylamine + Diphosphate + L-Glutamate <=> L-Glutamine + 5-Phospho-alpha-D-ribose 1-diphosphate + H2O (R01072, EC 2.4.2.14). Catalysed by amidophosphoribosyltransferase: KO02_14655.
2) 5-Phosphoribosylamine => 5'-Phosphoribosylglycinamide. ATP + 5-Phosphoribosylamine + Glycine <=> ADP + Orthophosphate + 5'-Phosphoribosylglycinamide (R04144, EC 6.3.4.13). Catalysed by phosphoribosylamine---glycine ligase: KO02_01150.
3) 5'-Phosphoribosylglycinamide => 5'-Phosphoribosyl-N-formylglycinamide. 10-Formyltetrahydrofolate + 5'-Phosphoribosylglycinamide <=> Tetrahydrofolate + 5'-Phosphoribosyl-N-formylglycinamide (R04325, EC 2.1.2.2). Catalysed by phosphoribosylglycinamide formyltransferase 1: KO02_14665.
4) 5'-Phosphoribosyl-N-formylglycinamide => 2-(Formamido)-N1-(5'-phosphoribosyl)acetamidine. ATP + 5'-Phosphoribosyl-N-formylglycinamide + L-Glutamine + H2O <=> ADP + Orthophosphate + 2-(Formamido)-N1-(5'-phosphoribosyl)acetamidine + L-Glutamate (R04463, EC 6.3.5.3). Catalysed by phosphoribosylformylglycinamidine synthase: KO02_15390.
5) 2-(Formamido)-N1-(5'-phosphoribosyl)acetamidine => Aminoimidazole ribotide. ATP + 2-(Formamido)-N1-(5'-phosphoribosyl)acetamidine <=> ADP + Orthophosphate + Aminoimidazole ribotide (R04208, EC 6.3.3.1). Catalysed by phosphoribosylformylglycinamidine cyclo-ligase: KO02_07750.
6) Aminoimidazole ribotide => 5-Carboxyamino-1-(5-phospho-D-ribosyl)imidazole. ATP + Aminoimidazole ribotide + HCO3- <=> ADP + Orthophosphate + 5-Carboxyamino-1-(5-phospho-D-ribosyl)imidazole (R07404, EC 6.3.4.18). Catalysed by 5-(carboxyamino)imidazole ribonucleotide synthase: KO02_03885.
7) 5-Carboxyamino-1-(5-phospho-D-ribosyl)imidazole <=> 1-(5-Phospho-D-ribosyl)-5-amino-4-imidazolecarboxylate (R07405, EC 5.4.99.18). Catalysed by 5-(carboxyamino)imidazole ribonucleotide mutase: KO02_03890.
8) 1-(5-Phospho-D-ribosyl)-5-amino-4-imidazolecarboxylate <=> 1-(5'-Phosphoribosyl)-5-amino-4-(N-succinocarboxamide)-imidazole. ATP + 1-(5-Phospho-D-ribosyl)-5-amino-4-imidazolecarboxylate + L-Aspartate <=> ADP + Orthophosphate + 1-(5'-Phosphoribosyl)-5-amino-4-(N-succinocarboxamide)-imidazole (R04591, EC 6.3.2.6). Catalysed by phosphoribosylaminoimidazole-succinocarboxamide synthase: KO02_03180, KO02_15825.
9) 1-(5'-Phosphoribosyl)-5-amino-4-(N-succinocarboxamide)-imidazole <=> 1-(5'-Phosphoribosyl)-5-amino-4-imidazolecarboxamide. 1-(5'-Phosphoribosyl)-5-amino-4-(N-succinocarboxamide)-imidazole <=> Fumarate + 1-(5'-Phosphoribosyl)-5-amino-4-imidazolecarboxamide (R04559, EC 4.3.2.2). Catalysed by adenylosuccinate lyase: KO02_18720.
10) 1-(5'-Phosphoribosyl)-5-amino-4-imidazolecarboxamide => 1-(5'-Phosphoribosyl)-5-formamido-4-imidazolecarboxamide. 10-Formyltetrahydrofolate + 1-(5'-Phosphoribosyl)-5-amino-4-imidazolecarboxamide <=> Tetrahydrofolate + 1-(5'-Phosphoribosyl)-5-formamido-4-imidazolecarboxamide (R04560, EC 2.1.2.3). Catalysed by phosphoribosylaminoimidazolecarboxamide formyltransferase / IMP cyclohydrolase: KO02_07505.
11) 1-(5'-Phosphoribosyl)-5-formamido-4-imidazolecarboxamide <=> IMP. IMP + H2O <=> 1-(5'-Phosphoribosyl)-5-formamido-4-imidazolecarboxamide (R01127, EC 3.5.4.10). Catalysed by phosphoribosylaminoimidazolecarboxamide formyltransferase / IMP cyclohydrolase: KO02_07505.

Guanine ribonucleotide biosynthesis, IMP => GDP,GTP (module M00050, complete in this genome):
1) IMP => Xanthosine 5'-phosphate. IMP + NAD+ + H2O <=> Xanthosine 5'-phosphate + NADH + H+ (R01130, EC 1.1.1.205). Catalysed by IMP dehydrogenase: KO02_14795.
2) Xanthosine 5'-phosphate => GMP. ATP + Xanthosine 5'-phosphate + Ammonia <=> AMP + Diphosphate + GMP (R01230, EC 6.3.5.2). Catalysed by GMP synthase (glutamine-hydrolysing): guaA (KO02_07880). Alternatively: ATP + Xanthosine 5'-phosphate + L-Glutamine + H2O <=> AMP + Diphosphate + GMP + L-Glutamate (R01231, EC 6.3.5.2). Catalysed by GMP synthase (glutamine-hydrolysing): guaA.
3) GMP <=> GDP. ATP + GMP <=> ADP + GDP (R00332, EC 2.7.4.8). Catalysed by guanylate kinase: KO02_00945.
4) GDP <=> GTP. ATP + GDP <=> ADP + GTP (R00330, EC 2.7.4.6). Catalysed by nucleoside-diphosphate kinase: KO02_01885.

Adenine ribonucleotide biosynthesis, IMP => ADP,ATP (module M00049, complete in this genome):
1) IMP => N6-(1,2-Dicarboxyethyl)-AMP. GTP + IMP + L-Aspartate <=> GDP + Orthophosphate + N6-(1,2-Dicarboxyethyl)-AMP (R01135, EC 6.3.4.4). Catalysed by adenylosuccinate synthase: KO02_12040.
2) N6-(1,2-Dicarboxyethyl)-AMP => AMP. N6-(1,2-Dicarboxyethyl)-AMP <=> Fumarate + AMP (R01083, EC 4.3.2.2). Catalysed by adenylosuccinate lyase: KO02_18720.
3) AMP <=> ADP. ATP + AMP <=> 2 ADP (R00127, EC 2.7.4.3). Catalysed by adenylate kinase: KO02_07635.
4) ADP <=> ATP. ATP + NDP <=> ADP + Nucleoside triphosphate (R00331, EC 2.7.4.6). Catalysed by nucleoside-diphosphate kinase: KO02_01885.

Deoxyribonucleotide biosynthesis, ADP/GDP/CDP/UDP => dATP/dGTP/dCTP/dUTP (module M00053, complete in this genome):
1) ADP => dADP. dADP + Thioredoxin disulfide + H2O <=> Thioredoxin + ADP (R02017, EC 1.17.4.1). Catalysed by ribonucleoside-diphosphate reductase alpha chain: KO02_20385, KO02_22365; ribonucleoside-diphosphate reductase beta chain: KO02_20390, KO02_22375.
2) dADP <=> dATP. ATP + dADP <=> ADP + dATP (R01137, EC 2.7.4.6). Catalysed by nucleoside-diphosphate kinase: KO02_01885.
3) New starting compound: GDP => dGDP. dGDP + Thioredoxin disulfide + H2O <=> GDP + Thioredoxin (R02019, EC 1.17.4.1). Catalysed by ribonucleoside-diphosphate reductase alpha chain: KO02_20385, KO02_22365; ribonucleoside-diphosphate reductase beta chain: KO02_20390, KO02_22375.
4) dGDP <=> dGTP. ATP + dGDP <=> ADP + dGTP (R01857, EC 2.7.4.6). Catalysed by nucleoside-diphosphate kinase: KO02_01885.
5) New starting compound: CDP => dCDP. dCDP + Thioredoxin disulfide + H2O <=> Thioredoxin + CDP (R02024, EC 1.17.4.1). Catalysed by ribonucleoside-diphosphate reductase alpha chain: KO02_20385, KO02_22365; ribonucleoside-diphosphate reductase beta chain: KO02_20390, KO02_22375.
6) dCDP => dCTP. ATP + dCDP <=> ADP + dCTP (R02326, EC 2.7.4.6). Catalysed by nucleoside-diphosphate kinase: KO02_01885.
7) New starting compound: UDP => dUDP. dUDP + Thioredoxin disulfide + H2O <=> Thioredoxin + UDP (R02018, EC 1.17.4.1). Catalysed by ribonucleoside-diphosphate reductase alpha chain: KO02_20385, KO02_22365; ribonucleoside-diphosphate reductase beta chain: KO02_20390, KO02_22375.
8) dUDP => dUTP. ATP + dUDP <=> ADP + dUTP (R02331, EC 2.7.4.6). Catalysed by nucleoside-diphosphate kinase: KO02_01885.

Guanine ribonucleotide degradation, GMP => Urate (module M00959, partly present):
1) GMP => Guanosine. GMP + H2O <=> Guanosine + Orthophosphate (R01227, EC 3.1.3.5). Catalysed by 5'-nucleotidase: KO02_14645; 5'/3'-nucleotidase: KO02_00975, KO02_10790.
2) Guanosine <=> Guanine. Guanosine + Orthophosphate <=> Guanine + alpha-D-Ribose 1-phosphate (R02147, EC 2.4.2.1). Catalysed by purine-nucleoside phosphorylase: KO02_20950.
3) Guanine => Xanthine. Reaction R01676. No gene is listed for this step.
4) Xanthine => Urate. Reaction R02103 or R02107. No gene is listed for this step.

Further reactions:
- IMP => Inosine. IMP + H2O <=> Inosine + Orthophosphate (R01126, EC 3.1.3.5). Catalysed by 5'-nucleotidase: KO02_14645; 5'/3'-nucleotidase: KO02_00975, KO02_10790.
- AMP => Adenosine. AMP + H2O <=> Adenosine + Orthophosphate (R00183, EC 3.1.3.5). Catalysed by 5'-nucleotidase: KO02_14645; 5'/3'-nucleotidase: KO02_00975, KO02_10790.
- Inosine <=> Hypoxanthine. Inosine + Orthophosphate <=> Hypoxanthine + alpha-D-Ribose 1-phosphate (R01863, EC 2.4.2.1). Catalysed by purine-nucleoside phosphorylase: KO02_20950.
- D-Ribose 5-phosphate => 5-Phospho-alpha-D-ribose 1-diphosphate. ATP + D-Ribose 5-phosphate <=> AMP + 5-Phospho-alpha-D-ribose 1-diphosphate (R01049, EC 2.7.6.1). Catalysed by ribose-phosphate pyrophosphokinase: KO02_19550.
- 1-(5'-Phosphoribosyl)-5-amino-4-imidazolecarboxamide <=> 5-Amino-4-imidazolecarboxyamide. 1-(5'-Phosphoribosyl)-5-amino-4-imidazolecarboxamide + Diphosphate <=> 5-Amino-4-imidazolecarboxyamide + 5-Phospho-alpha-D-ribose 1-diphosphate (R04378, EC 2.4.2.7). Catalysed by adenine phosphoribosyltransferase: KO02_07435.
- AMP => Adenine. AMP + H2O <=> Adenine + D-Ribose 5-phosphate (R00182, EC 3.2.2.4). Catalysed by AMP nucleosidase: KO02_07280.
- Hypoxanthine => IMP. IMP + Diphosphate <=> Hypoxanthine + 5-Phospho-alpha-D-ribose 1-diphosphate (R01132, EC 2.4.2.8). Catalysed by hypoxanthine phosphoribosyltransferase: KO02_20795.
- Adenine <=> Deoxyadenosine. Deoxyadenosine + Orthophosphate <=> Adenine + 2-Deoxy-D-ribose 1-phosphate (R02557, EC 2.4.2.1). Catalysed by purine-nucleoside phosphorylase: KO02_20950.
- Deoxyadenosine => dAMP. ATP + Deoxyadenosine <=> ADP + dAMP (R02089, EC 2.7.1.76). Catalysed by deoxyadenosine/deoxycytidine kinase: KO02_08855.
- dAMP <=> dADP. ATP + dAMP <=> ADP + dADP (R01547, EC 2.7.4.3). Catalysed by adenylate kinase: KO02_07635.
- dAMP <=> Deoxyadenosine. dAMP + H2O <=> Deoxyadenosine + Orthophosphate (R02088, EC 3.1.3.5). Catalysed by 5'-nucleotidase: KO02_14645; 5'/3'-nucleotidase: KO02_00975, KO02_10790.
- Deoxyinosine <=> Hypoxanthine. Deoxyinosine + Orthophosphate <=> Hypoxanthine + 2-Deoxy-D-ribose 1-phosphate (R02748, EC 2.4.2.1). Catalysed by purine-nucleoside phosphorylase: KO02_20950.
- AMP <=> Adenine. AMP + Diphosphate <=> Adenine + 5-Phospho-alpha-D-ribose 1-diphosphate (R00190, EC 2.4.2.7). Catalysed by adenine phosphoribosyltransferase: KO02_07435.
- Adenosine <=> Adenine. Adenosine + Orthophosphate <=> Adenine + alpha-D-Ribose 1-phosphate (R01561, EC 2.4.2.1). Catalysed by purine-nucleoside phosphorylase: KO02_20950.
- Xanthine => Xanthosine 5'-phosphate. Xanthosine 5'-phosphate + Diphosphate <=> Xanthine + 5-Phospho-alpha-D-ribose 1-diphosphate (R02142, EC 2.4.2.8). Catalysed by hypoxanthine phosphoribosyltransferase: KO02_20795.
- Xanthosine 5'-phosphate => Xanthosine. Xanthosine 5'-phosphate + H2O <=> Xanthosine + Orthophosphate (R02719, EC 3.1.3.5). Catalysed by 5'-nucleotidase: KO02_14645; 5'/3'-nucleotidase: KO02_00975, KO02_10790.
- Xanthosine <=> Xanthine. Xanthosine + Orthophosphate <=> Xanthine + alpha-D-Ribose 1-phosphate (R02297, EC 2.4.2.1). Catalysed by purine-nucleoside phosphorylase: KO02_20950.
- Urea => HCO3- + Ammonia. Urea + 2 H2O <=> HCO3- + 2 Ammonia (R13420, EC 3.5.1.5). Catalysed by urease subunit alpha: ureC (KO02_18355); urease subunit beta: KO02_18360; urease subunit gamma: KO02_18365.
- Guanine => GMP. GMP + Diphosphate <=> Guanine + 5-Phospho-alpha-D-ribose 1-diphosphate (R01229, EC 2.4.2.8). Catalysed by hypoxanthine phosphoribosyltransferase: KO02_20795.
- dGTP => dGMP. dGTP + H2O <=> dGMP + Diphosphate (R01855, EC 3.6.1.-). Catalysed by XTP/dITP diphosphohydrolase: KO02_03585.
- dGMP <=> Deoxyguanosine. dGMP + H2O <=> Deoxyguanosine + Orthophosphate (R01968, EC 3.1.3.5). Catalysed by 5'-nucleotidase: KO02_14645; 5'/3'-nucleotidase: KO02_00975, KO02_10790.
- dGMP <=> dGDP. ATP + dGMP <=> ADP + dGDP (R02090, EC 2.7.4.8). Catalysed by guanylate kinase: KO02_00945.
- N6-Succino-2-amino-2'-deoxyadenylate => dZMP. N6-Succino-2-amino-2'-deoxyadenylate <=> dZMP + Fumarate (R12851, EC 4.3.2.2). Catalysed by adenylosuccinate lyase: KO02_18720.
- dZMP => dZDP. dZMP + ATP <=> dZDP + ADP (R12852, EC 2.7.4.8). Catalysed by guanylate kinase: KO02_00945.
- dZDP => dZTP. dZDP + ATP <=> dZTP + ADP (R12853, EC 2.7.4.6). Catalysed by nucleoside-diphosphate kinase: KO02_01885.
- Deoxyguanosine <=> Guanine. Deoxyguanosine + Orthophosphate <=> Guanine + 2-Deoxy-D-ribose 1-phosphate (R01969, EC 2.4.2.1). Catalysed by purine-nucleoside phosphorylase: KO02_20950.
- dGTP => Deoxyguanosine. dGTP + H2O <=> Deoxyguanosine + Triphosphate (R01856, EC 3.1.5.1). Catalysed by dGTPase: KO02_02825.
- GTP => Guanosine 3'-diphosphate 5'-triphosphate. ATP + GTP <=> AMP + Guanosine 3'-diphosphate 5'-triphosphate (R00429, EC 2.7.6.5). Catalysed by GTP diphosphokinase / guanosine-3',5'-bis(diphosphate) 3'-diphosphatase: KO02_12030.
- Guanosine 3'-diphosphate 5'-triphosphate <=> Guanosine 3',5'-bis(diphosphate). Guanosine 3'-diphosphate 5'-triphosphate + H2O <=> Guanosine 3',5'-bis(diphosphate) + Orthophosphate (R03409, EC 3.6.1.11, 3.6.1.40). Catalysed by exopolyphosphatase / guanosine-5'-triphosphate,3'-diphosphate pyrophosphatase: KO02_05670.
- Guanosine 3',5'-bis(diphosphate) <=> GDP. Guanosine 3',5'-bis(diphosphate) + H2O <=> GDP + Diphosphate (R00336, EC 3.1.7.2). Catalysed by GTP diphosphokinase / guanosine-3',5'-bis(diphosphate) 3'-diphosphatase: KO02_12030.
- IDP <=> ITP. ATP + IDP <=> ADP + ITP (R00722, EC 2.7.4.6). Catalysed by nucleoside-diphosphate kinase: KO02_01885.
- ITP => IMP. ITP + H2O <=> IMP + Diphosphate (R00720, EC 3.6.1.66). Catalysed by XTP/dITP diphosphohydrolase: KO02_03585.
- alpha-D-Ribose 1-phosphate <=> D-Ribose 5-phosphate (R01057, EC 5.4.2.2). Catalysed by phosphoglucomutase: KO02_01130.
- XTP => Xanthosine 5'-phosphate. XTP + H2O <=> Xanthosine 5'-phosphate + Diphosphate (R02720, EC 3.6.1.66). Catalysed by XTP/dITP diphosphohydrolase: KO02_03585.
- dIDP <=> dITP. ATP + dIDP <=> ADP + dITP (R03530, EC 2.7.4.6). Catalysed by nucleoside-diphosphate kinase: KO02_01885.
- dITP => 2'-Deoxyinosine 5'-phosphate. dITP + H2O <=> 2'-Deoxyinosine 5'-phosphate + Diphosphate (R03531, EC 3.6.1.66). Catalysed by XTP/dITP diphosphohydrolase: KO02_03585.
- 3'-AMP => Adenosine. 3'-AMP + H2O <=> Adenosine + Orthophosphate (R01562, EC 3.1.3.6). Catalysed by 5'/3'-nucleotidase: KO02_00975, KO02_10790.
- Guanosine 3'-phosphate => Guanosine. Guanosine 3'-phosphate + H2O <=> Guanosine + Orthophosphate (R02148, EC 3.1.3.6). Catalysed by 5'/3'-nucleotidase: KO02_00975, KO02_10790.
- Sulfate => Adenylyl sulfate. ATP + Sulfate <=> Diphosphate + Adenylyl sulfate (R00529, EC 2.7.7.4). Catalysed by sulfate adenylyltransferase subunit 1: KO02_11950; sulfate adenylyltransferase subunit 2: KO02_11955.

Compounds on the reference map, across all species:
ATP; ADP; CO2; Ammonia; AMP; GDP; Glycine; DNA; GTP; RNA; Glyoxylate; 3'-Phosphoadenylyl sulfate; Adenosine 3',5'-bisphosphate; Sulfate; L-Glutamine; ITP; Urea; IDP; D-Ribose 5-phosphate; 5-Phospho-alpha-D-ribose 1-diphosphate; IMP; dATP; GMP; Adenine; Carbamoyl phosphate; dADP; Oxalate; Adenosine; Adenylyl sulfate; Guanine; Hypoxanthine; dGTP; HCO3-; Inosine; ADP-ribose; Deoxyguanosine; dAMP; dGDP; dGMP; Urate; Xanthine; Guanosine; Allantoate; Deoxyadenosine; 3',5'-Cyclic AMP; (S)-Ureidoglycolate; alpha-D-Ribose 1-phosphate; Xanthosine 5'-phosphate; XTP; Oxalureate; 3',5'-Cyclic GMP; Guanosine 3',5'-bis(diphosphate); P1,P4-Bis(5'-adenosyl)tetraphosphate; P1,P4-Bis(5'-guanosyl) tetraphosphate; dIDP; dITP; 3'-AMP; Oxamate; Xanthosine; (S)-Ureidoglycine; (R)(-)-Allantoin; (S)-Allantoin; 2',3'-Cyclic AMP; N-Formiminoglycine; 5-Phosphoribosylamine; Aminoimidazole ribotide; Adenosine tetraphosphate; Inosine 5'-tetraphosphate; N6-(1,2-Dicarboxyethyl)-AMP; 5'-Phosphoribosylglycinamide; 5-Amino-4-imidazolecarboxyamide; 5'-Phosphoribosyl-N-formylglycinamide; P1,P4-Bis(5'-xanthosyl) tetraphosphate; Guanosine 3'-diphosphate 5'-triphosphate; 2-(Formamido)-N1-(5'-phosphoribosyl)acetamidine; 1-(5'-Phosphoribosyl)-5-amino-4-imidazolecarboxamide; 1-(5'-Phosphoribosyl)-5-formamido-4-imidazolecarboxamide; 1-(5-Phospho-D-ribosyl)-5-amino-4-imidazolecarboxylate; 1-(5'-Phosphoribosyl)-5-amino-4-(N-succinocarboxamide)-imidazole; 5-Aminoimidazole; Deoxyinosine; Urate-3-ribonucleoside; 5-Ureido-4-imidazole carboxylate; 5-Amino-4-imidazole carboxylate; Acetyl adenylate; Guanosine 3'-phosphate; 2',3'-Cyclic GMP; Imidazolone; 2'-Deoxyinosine 5'-phosphate; P1,P3-Bis(5'-adenosyl) triphosphate; 5'-Benzoylphosphoadenosine; 5'-Butyrylphosphoinosine; 5-Hydroxyisourate; 5-Hydroxy-2-oxo-4-ureido-2,5-dihydro-1H-imidazole-5-carboxylate; 5-Carboxyamino-1-(5-phospho-D-ribosyl)imidazole; N6-Succino-2-amino-2'-deoxyadenylate; dZMP; dZDP; dZTP; 8-Hydroxyadenine; 2,8-Dihydroxyadenine

Modules complete in this genome:
- De novo purine biosynthesis, PRPP + glutamine => IMP (M00048)
- Adenine ribonucleotide biosynthesis, IMP => ADP,ATP (M00049)
- Guanine ribonucleotide biosynthesis, IMP => GDP,GTP (M00050)
- Deoxyribonucleotide biosynthesis, ADP/GDP/CDP/UDP => dATP/dGTP/dCTP/dUTP (M00053)
- PRPP biosynthesis, ribose-5P => PRPP (M00005)

Related pathways:
- Pentose phosphate pathway; Arginine biosynthesis; Alanine, aspartate and glutamate metabolism; Glycine, serine and threonine metabolism; Histidine metabolism; Glyoxylate and dicarboxylate metabolism; Thiamine metabolism; Riboflavin metabolism; Folate biosynthesis
